One subsystem of filtered-Reactions.tbl (DriesClose/Validation-PaRMMoSaHN), a genome-scale metabolic model of an organism or community that the file does not name: 14 reactions and 11 genes.

reaction | equation | compartment | EC | gene rule | PMID
glutamate racemase | L-Glutamate <=> D-Glutamate | cytosol | 5.1.1.3 | KMAKEL_07330 | -
UDP-N-acetylmuramoyl-L-alanine:D-glutamate ligase(ADP-forming) | ATP + D-Glutamate + UDP-N-acetylmuramoyl-L-alanine => H+ + ADP + Phosphate + UDP-N-acetylmuramoyl-L-alanyl-D-glutamate | cytosol | 6.3.2.9 | KMAKEL_12925 | -
UDP-N-acetylmuramoyl-L-alanyl-D-glutamate:(L)-meso-2,6-diaminoheptanedioate gamma-ligase (ADP-forming) | ATP + meso-2,6-Diaminopimelate + UDP-N-acetylmuramoyl-L-alanyl-D-glutamate => H+ + ADP + Phosphate + UDP-N-acetylmuramoyl-L-alanyl-D-gamma-glutamyl-meso-2-6-diaminopimelate | cytosol | 6.3.2.13 | KMAKEL_12770 | -
UDP-N-acetylmuramoyl-L-alanyl-D-glutamyl-meso-2,6-diaminoheptanedioate:D-alanyl-D-alanine ligase(ADP-forming) | ATP + Ala-Ala + UDP-N-acetylmuramoyl-L-alanyl-D-gamma-glutamyl-meso-2-6-diaminopimelate => H+ + ADP + Phosphate + UDP-N-acetylmuramoyl-L-alanyl-D-glutamyl-6-carboxy-L-lysyl-D-alanyl- D-alanine | cytosol | 6.3.2.10 | KMAKEL_11520 | -
UDP-N-acetylmuramoyl-L-alanyl-gamma-D-glutamyl-meso-2,6-diaminopimeloyl-D-alanyl-D-alanine:undecaprenyl-phosphate phospho-N-acetylmuramoyl-pentapeptide-transferase | UDP-N-acetylmuramoyl-L-alanyl-D-glutamyl-6-carboxy-L-lysyl-D-alanyl- D-alanine + Undecaprenylphosphate <=> UMP + Undecaprenyl-diphospho-N-acetylmuramoyl-L-alanyl-D-glutamyl-meso-2-6-diaminopimeloyl-D-alanyl-D-alanine | cytosol | 2.7.8.13 | KMAKEL_12920 | -
UDPMurAc(oyl-L-Ala-D-gamma-Glu-L-Lys-D-Ala-D-Ala):undecaprenyl-phosphate phospho-N-acetylmuramoyl-pentapeptide-transferase | Undecaprenylphosphate + UDPMurAc(oyl-L-Ala-D-gamma-Glu-L-Lys-D-Ala-D-Ala) <=> UMP + MurAc(oyl-L-Ala-D-gamma-Glu-L-Lys-D-Ala-D-Ala)-diphospho- undecaprenol | cytosol | 2.7.8.13 | KMAKEL_12920 | -
UDP-N-acetyl-D-glucosamine:N-acetyl-alpha-D-muramyl(oyl-L-Ala-gamma-D-Glu-L-Lys-D-Ala-D-Ala)-diphosphoundecaprenol 4-beta-N-acetylglucosaminlytransferase | UDP-N-acetylglucosamine + MurAc(oyl-L-Ala-D-gamma-Glu-L-Lys-D-Ala-D-Ala)-diphospho- undecaprenol <=> UDP + Undecaprenyl-diphospho-N-acetylmuramoyl-(N-acetylglucosamine)-L-alanyl-gamma-D-glutamyl-L-lysyl-D-alanyl-D-alanine | cytosol | 2.4.1.227 | KMAKEL_06505 | -
UDP-N-acetyl-D-glucosamine:undecaprenyl-diphospho-N-acetylmuramoyl-L-alanyl-gamma-D-glutamyl-meso-2,6-diaminopimeloyl-D-alanyl-D-alanine 4-beta-N-acetylglucosaminlytransferase | UDP-N-acetylglucosamine + Undecaprenyl-diphospho-N-acetylmuramoyl-L-alanyl-D-glutamyl-meso-2-6-diaminopimeloyl-D-alanyl-D-alanine <=> UDP + Undecaprenyl-diphospho-N-acetylmuramoyl--N-acetylglucosamine-L-ala-D-glu-meso-2-6-diaminopimeloyl-D-ala-D-ala | cytosol | 2.4.1.227 | KMAKEL_06505 | -
Phosphoenolpyruvate:UDP-N-acetyl-D-glucosamine 1-carboxyvinyl-transferase | Phosphoenolpyruvate + UDP-N-acetylglucosamine => Phosphate + UDP-N-acetylglucosamine enolpyruvate | cytosol | 2.5.1.7 | KMAKEL_07950 or KMAKEL_12935 | -
UDP-N-acetylmuramate:NADP+ oxidoreductase | H+ + NADH + UDP-N-acetylglucosamine enolpyruvate => NAD + UDP-MurNAc | cytosol | 1.3.1.98, 1.1.1.158 | KMAKEL_14550 | -
UDP-N-acetylmuramate:L-alanine ligase (ADP-forming) | ATP + L-Alanine + UDP-MurNAc => H+ + ADP + Phosphate + UDP-N-acetylmuramoyl-L-alanine | cytosol | 6.3.2.8 | KMAKEL_06425 | -
UDP-N-acetylmuramate:NADP+ oxidoreductase | H+ + NADPH + UDP-N-acetylglucosamine enolpyruvate => NADP + UDP-MurNAc | cytosol | 1.3.1.98, 1.1.1.158 | KMAKEL_14550 | -
D-AlanineD-Alanine ligase (ADP-forming) | ATP + 2 D-Alanine => H+ + ADP + Phosphate + Ala-Ala | cytosol | 6.3.2.4 | KMAKEL_11515 | -
UDP-N-acetylmuramoyl-L-alanyl-D-glutamyl-L-lysine:alanyl-D-alanine ligase (ADP-forming) | ATP + Ala-Ala + UDP-N-acetylmuramoyl-L-alanyl-D-glutamyl-L-lysine => H+ + ADP + Phosphate + UDP-N-acetylmuramoyl-L-alanyl-D-glutamyl-L-lysyl-D-alanyl-D-alanine | cytosol | 6.3.2.10 | KMAKEL_11520 | -

Subsystem: PEPTIDOGLYCANSYN-PWY2